Path2Models BMID000000140347: Reactions with no subsystem (part 3 of 4)
Organism: Aggregatibacter actinomycetemcomitans ANH9381
605 reactions and 348 genes.

286. MNXR55516_i, EC 1.1.5.3, 1.1.99.5
   Ubiquinone-8 + sn-glycerol 3-phosphate(2-) ⇌ ubiquinol-8 + glycerone phosphate  (intracellular)
   Genes: MetaCyc_GHNV_606_MONOMER or MetaCyc_GHNV_1552_MONOMER

287. MNXR63856_i
   sn-glycerol 1-phosphate(2-) + a diacylglycerol prolipoprotein ⇌ a prolipoprotein + sn-glycerol 3-phosphate(2-)  (intracellular)
   Genes: MetaCyc_GHNV_276_MONOMER

288. MNXR61799_i, EC 3.4.23.36
   a prolipoprotein + H2O ⇌ a cleaved lipoprotein signal peptide + lipoprotein  (intracellular)
   Genes: MetaCyc_GHNV_104_MONOMER

289. RXN-13805
   hexadecanedioyl-CoA: C37H60N7O19P3S + sn-glycerol 3-phosphate(2-) ⇌ CoA + 1-C16:0-DCA-2-LPA: C19H35O9P  (intracellular)
   Genes: MetaCyc_GHNV_185_MONOMER or MetaCyc_GHNV_680_MONOMER

290. UDP-galactose:sn-glycerol-3-phosphate 2-alpha-D-galactosyltransferase, EC 2.4.1.137
   H(+) + UDP + 2-(alpha-D-galactosyl)-sn-glycerol 3-phosphate(2-) ⇌ sn-glycerol 3-phosphate(2-) + UDP-alpha-D-galactose  (intracellular)
   Genes: MetaCyc_GHNV_1987_MONOMER
   KEGG R00853

291. MNXR63879_i, EC 2.4.1.44
   H(+) + UDP + galactosyl-glucosyl-(heptosyl)3-Kdo2-lipid A-bisphosphate ⇌ UDP-alpha-D-galactose + glucosyl-(heptosyl)3-Kdo2-lipid A-bisphosphate  (intracellular)

292. MNXR37957_i, EC 2.7.1.-
   H(+) + ADP + glucosyl-(heptosyl)3-Kdo2-lipid A-bisphosphate ⇌ ATP + glucosyl-(heptosyl)3-Kdo2-lipid A-phosphate  (intracellular)

293. MNXR37956_i, EC 2.4.-.-
   H(+) + ADP + glucosyl-(heptosyl)3-Kdo2-lipid A-phosphate ⇌ ADP-L-glycero-beta-D-manno-heptose + glucosyl-(heptosyl)2-Kdo2-lipid A-phosphate  (intracellular)
   Genes: MetaCyc_GHNV_676_MONOMER

294. MNXR37955_i, EC 2.7.1.-
   H(+) + ADP + glucosyl-(heptosyl)2-Kdo2-lipid A-phosphate ⇌ ATP + glucosyl-(heptosyl)2-Kdo2-lipid A  (intracellular)

295. MNXR63878_i, EC 2.4.1.-
   H(+) + UDP + glucosyl-(heptosyl)2-Kdo2-lipid A ⇌ UDP-D-glucose(2-) + (heptosyl)2-Kdo2-lipid A  (intracellular)

296. MNXR37951_i, EC 2.-.-.-
   H(+) + ADP + (heptosyl)2-Kdo2-lipid A ⇌ ADP-L-glycero-beta-D-manno-heptose + heptosyl-Kdo2-lipid A  (intracellular)
   Genes: MetaCyc_GHNV_508_MONOMER or MetaCyc_GHNV_754_MONOMER

297. MNXR37961_i, EC 2.4.-.-
   H(+) + ADP + lipid A-core ⇌ ADP-L-glycero-beta-D-manno-heptose + galactosyl-(glucosyl)3-(heptosyl)3-Kdo2-lipid A-bisphosphate  (intracellular)

298. MNXR63881_i, EC 2.4.1.58
   H(+) + UDP + galactosyl-(glucosyl)3-(heptosyl)3-Kdo2-lipid A-bisphosphate ⇌ UDP-D-glucose(2-) + galactosyl-(glucosyl)2-(heptosyl)3-Kdo2-lipid A-bisphosphate  (intracellular)

299. MNXR63880_i, EC 2.4.1.73
   H(+) + UDP + galactosyl-(glucosyl)2-(heptosyl)3-Kdo2-lipid A-bisphosphate ⇌ UDP-D-glucose(2-) + galactosyl-glucosyl-(heptosyl)3-Kdo2-lipid A-bisphosphate  (intracellular)

300. MNXR63367_i, EC 2.4.1.11
   a glucosylated glycogenin + UDP ⇌ a glucosylated glycogenin + UDP-D-glucose(2-)  (intracellular)
   Genes: MetaCyc_GHNV_1599_MONOMER

301. MNXR37953_i, EC 2.4.-.-
   2 H(+) + ADP-L-glycero-beta-D-manno-heptose + Kdo2-lipid A(6-) ⇌ ADP + heptosyl-Kdo2-lipid A  (intracellular)
   Genes: MetaCyc_GHNV_754_MONOMER

302. MNXR61613_i, EC 2.7.3.9
   pyruvate + 3'-phospho-L-histidine ⇌ a [protein]-L-histidine + phosphoenolpyruvate  (intracellular)
   Genes: MetaCyc_GHNV_1261_MONOMER

303. MNXR19579_i, EC 2.7.13.3
   H(+) + a protein N-phospho-L-histidine + ADP ⇌ ATP + a [protein]-L-histidine  (intracellular)
   Genes: MetaCyc_GHNV_843_MONOMER

304. MNXR61854_i, EC 4.1.3.3
   pyruvate + N-acetyl-alpha-D-mannosamine ⇌ N-acetylneuraminate  (intracellular)
   Genes: MetaCyc_GHNV_1870_MONOMER

305. MNXR24220_i, EC 1.7.2.2
   7 H(+) + nitrite + 6 a reduced cytochrome c552 ⇌ 6 an oxidized cytochrome c552 + NH4(+) + 2 H2O  (intracellular)

306. MNXR37222_i, EC 2.5.1.61
   4 H(+) + H2O + 4 porphobilinogen(1-) ⇌ 4 H(+) + 4 NH4(+) + hydroxymethylbilane  (intracellular)
   Genes: MetaCyc_GHNV_990_MONOMER

307. MNXR32575_i, EC 4.2.1.75
   H2O + uroporphyrinogen III(8-) ⇌ hydroxymethylbilane  (intracellular)
   Genes: MetaCyc_GHNV_991_MONOMER

308. acetyl-CoA:acetoin O-acetyltransferase, EC 2.3.1.190
   H(+) + NADH(2-) + acetyl-CoA(4-) + acetaldehyde ⇌ CoA + acetoin + NAD(+)  (intracellular)
   Genes: MetaCyc_GHNV_1527_MONOMER
   KEGG R09524

309. MNXR4977_i, EC 1.1.1.58
   H(+) + NADH(2-) + D-tagaturonate ⇌ D-altronate + NAD(+)  (intracellular)

310. MNXR20330_i, EC 1.3.1.9
   H(+) + NADH(2-) + a trans-2-enoyl-[acyl-carrier protein] ⇌ a 2,3,4-saturated fatty acyl-[acp] + NAD(+)  (intracellular)

311. MNXR20331_i, EC 1.3.1.10
   H(+) + a trans-2-enoyl-[acyl-carrier protein] + NADPH ⇌ NADP(+) + a 2,3,4-saturated fatty acyl-[acp]  (intracellular)

312. MNXR36837_i, EC 2.3.1.41
   CO(2) + a 3-oxoacyl-[acp] + holo-[acyl-carrier protein] ⇌ a 2,3,4-saturated fatty acyl-[acp] + a malonyl-[acp]  (intracellular)

313. MNXR61508_i, EC 2.3.1.41
   CO(2) + a 3-oxoacyl-[acp] + holo-[acyl-carrier protein] ⇌ a malonyl-[acp] + acyl-[acyl-carrier protein]  (intracellular)
   Genes: MetaCyc_GHNV_318_MONOMER or MetaCyc_GHNV_827_MONOMER or MetaCyc_GHNV_830_MONOMER or MetaCyc_GHNV_1128_MONOMER

314. MNXR64038_i, EC 2.3.1.41
   a cis-docos-3-enoyl-[acp] + a malonyl-[acp] ⇌ a cis-delta5-3-oxo-C24:1-[acp] + CO(2) + holo-[acyl-carrier protein]  (intracellular)

315. MNXR64047_i, EC 2.3.1.41
   a cis-delta13-C32:1-[acp] + a malonyl-[acp] ⇌ a cis-delta15-3-oxo-C34:1-[acp] + CO(2) + holo-[acyl-carrier protein]  (intracellular)

316. MNXR64034_i, EC 2.3.1.41
   a cis-delta11-C30:1-[acp] + a malonyl-[acp] ⇌ a cis-delta13-3-oxo-C32:1-[acp] + CO(2) + holo-[acyl-carrier protein]  (intracellular)

317. MNXR64045_i, EC 2.3.1.41
   a cis-delta5-C24:1-[acp] + a malonyl-[acp] ⇌ a cis-delta7-3-oxo-C26:1-[acp] + CO(2) + holo-[acyl-carrier protein]  (intracellular)

318. MNXR64020_i, EC 2.3.1.41
   a cis-delta11-3-oxo-C30:1-[acp] + CO(2) + holo-[acyl-carrier protein] ⇌ a cis-delta9-C28:1-[acp] + a malonyl-[acp]  (intracellular)

319. MNXR64009_i, EC 2.3.1.41
   a cis-delta17-C36:1-[acp] + a malonyl-[acp] ⇌ a cis-delta19-3-oxo-C38:1-[acp] + CO(2) + holo-[acyl-carrier protein]  (intracellular)

320. MNXR64084_i, EC 2.3.1.41
   a cis-delta15-C34:1-[acp] + a malonyl-[acp] ⇌ a cis-delta17-3-oxo-C36:1-[acp] + CO(2) + holo-[acyl-carrier protein]  (intracellular)

321. MNXR37413_i, EC 2.3.1.41
   a 3-oxo-pimelyl-[acp] methyl ester + CO(2) + holo-[acyl-carrier protein] ⇌ a glutaryl-[acp] methyl ester + a malonyl-[acp]  (intracellular)

322. MNXR64033_i, EC 2.3.1.41
   a cis-delta7-C26:1-[acp] + a malonyl-[acp] ⇌ a cis-delta9-3-oxo-C28:1-[acp] + CO(2) + holo-[acyl-carrier protein]  (intracellular)

323. MNXR37316_i, EC 2.3.1.41
   a 3-oxo-cis-Δ9-hexadecenoyl-[acp] + CO(2) + holo-[acyl-carrier protein] ⇌ a cis-Δ7-tetradecenoyl-[acp] + a malonyl-[acp]  (intracellular)

324. MNXR20967_i, EC 1.3.1.10
   H(+) + a trans-Δ3-cis-Δ7-tetradecenoyl-[acp] + NADPH ⇌ a cis-Δ7-tetradecenoyl-[acp] + NADP(+)  (intracellular)

325. MNXR3146_i, EC 1.1.1.86
   H(+) + (S)-2-hydroxy-2-ethyl-3-oxobutanoate + NADPH ⇌ (2R,3R)-2,3-dihydroxy-3-methylpentanoate + NADP(+)  (intracellular)

326. MNXR19616_i, EC 1.1.1.100
   H(+) + NADPH + a 3-oxoacyl-[acp] ⇌ NADP(+) + a (3R)-3-hydroxyacyl-[acyl-carrier protein]  (intracellular)

327. MNXR19611_i, EC 4.2.1.59
   H2O + a trans-2-enoyl-[acyl-carrier protein] ⇌ a (3R)-3-hydroxyacyl-[acyl-carrier protein]  (intracellular)
   Genes: MetaCyc_GHNV_553_MONOMER

328. RXN-14014
   (4S)-4-hydroxy-2,3,4,5-tetrahydro-(2S)-dipicolinate + NADPH + H(+) ⇌ (S)-2,3,4,5-tetrahydrodipicolinate(2-) + NADP(+) + H2O  (intracellular)
   Genes: MetaCyc_GHNV_1284_MONOMER

329. MNXR63284_i, EC 1.1.1.36
   H(+) + NADPH + acetoacetyl-CoA ⇌ (R)-3-hydroxybutanoyl-CoA(4-) + NADP(+)  (intracellular)
   Genes: MetaCyc_GHNV_316_MONOMER

330. MNXR5632_i, EC 1.1.1.-, 1.1.1.42
   H(+) + oxalatosuccinate(3-) + NADPH ⇌ D-threo-isocitrate(3-) + NADP(+)  (intracellular)

331. MNXR444_i, EC 4.2.1.3
   H2O + cis-aconitate(3-) ⇌ D-threo-isocitrate(3-)  (intracellular)

332. MNXR23892_i, EC 1.1.1.100
   H(+) + a 3-oxo-cis-vaccenoyl-[acp] + NADPH ⇌ a (R)-3-hydroxy-cis-vaccenoyl-[acp] + NADP(+)  (intracellular)

333. MNXR23893_i, EC 4.2.1.59
   a (R)-3-hydroxy-cis-vaccenoyl-[acp] ⇌ a cis-vaccen-2-enoyl-[acp] + H2O  (intracellular)

334. MNXR23932_i, EC 1.1.1.100
   H(+) + a 3-oxo-stearoyl-[acp] + NADPH ⇌ a (R)-3-hydroxystearoyl-[acp] + NADP(+)  (intracellular)

335. MNXR23933_i, EC 4.2.1.59
   a trans-octadec-2-enoyl-[acp] + H2O ⇌ a (R)-3-hydroxystearoyl-[acp]  (intracellular)

336. MNXR20965_i, EC 1.1.1.100
   H(+) + a 3-oxo-cis-Δ7-tetradecenoyl-[acp] + NADPH ⇌ a 3R-hydroxy cis Δ7-tetradecenoyl-[acp] + NADP(+)  (intracellular)

337. MNXR20966_i, EC 4.2.1.59
   a 3R-hydroxy cis Δ7-tetradecenoyl-[acp] ⇌ a trans-Δ3-cis-Δ7-tetradecenoyl-[acp] + H2O  (intracellular)

338. MNXR20969_i, EC 1.1.1.100
   H(+) + a 3-oxo-cis-Δ9-hexadecenoyl-[acp] + NADPH ⇌ a 3R-hydroxy cis Δ9-hexadecenoyl-[acp] + NADP(+)  (intracellular)

339. MNXR20970_i, EC 4.2.1.59
   a 3R-hydroxy cis Δ9-hexadecenoyl-[acp] ⇌ a trans-Δ3-cis-Δ9-hexadecenoyl-[acp] + H2O  (intracellular)

340. MNXR20971_i, EC 1.3.1.10
   H(+) + a trans-Δ3-cis-Δ9-hexadecenoyl-[acp] + NADPH ⇌ NADP(+) + a palmitoleoyl-[acp]  (intracellular)

341. MNXR37880_i, EC 2.3.1.41
   CO(2) + a 3-oxo-hexanoyl-[acp] + holo-[acyl-carrier protein] ⇌ a butyryl-[acp] + a malonyl-[acp]  (intracellular)

342. MNXR63792_i, EC 2.3.1.41
   H(+) + a butyryl-[acp] + malonyl-CoA ⇌ CoA + CO(2) + a 3-oxo-hexanoyl-[acp]  (intracellular)
   Genes: MetaCyc_GHNV_318_MONOMER or MetaCyc_GHNV_827_MONOMER or MetaCyc_GHNV_830_MONOMER or MetaCyc_GHNV_1128_MONOMER

343. MNXR63793_i, EC 2.3.1.41
   H(+) + a hexanoyl-[acp] + malonyl-CoA ⇌ CoA + CO(2) + a 3-oxo-octanoyl-[acp]  (intracellular)
   Genes: MetaCyc_GHNV_318_MONOMER or MetaCyc_GHNV_827_MONOMER or MetaCyc_GHNV_830_MONOMER or MetaCyc_GHNV_1128_MONOMER

344. MNXR37881_i, EC 2.3.1.41
   CO(2) + a 3-oxo-octanoyl-[acp] + holo-[acyl-carrier protein] ⇌ a malonyl-[acp] + a hexanoyl-[acp]  (intracellular)

345. RXN3O-1803
   a palmitoyl-[acp] + a malonyl-[acp] ⇌ a 3-oxo-stearoyl-[acp] + CO(2) + holo-[acyl-carrier protein]  (intracellular)

346. MNXR63788_i, EC 2.3.1.41
   H(+) + a palmitoyl-[acp] + malonyl-CoA ⇌ a 3-oxo-stearoyl-[acp] + CoA + CO(2)  (intracellular)
   Genes: MetaCyc_GHNV_318_MONOMER or MetaCyc_GHNV_827_MONOMER or MetaCyc_GHNV_830_MONOMER or MetaCyc_GHNV_1128_MONOMER

347. MNXR63794_i, EC 2.3.1.41
   H(+) + an octanoyl-[acp] + malonyl-CoA ⇌ CoA + CO(2) + a 3-oxo-decanoyl-[acp]  (intracellular)
   Genes: MetaCyc_GHNV_318_MONOMER or MetaCyc_GHNV_827_MONOMER or MetaCyc_GHNV_830_MONOMER or MetaCyc_GHNV_1128_MONOMER

348. MNXR37882_i, EC 2.3.1.41
   CO(2) + a 3-oxo-decanoyl-[acp] + holo-[acyl-carrier protein] ⇌ an octanoyl-[acp] + a malonyl-[acp]  (intracellular)

349. MNXR64018_i, EC 2.3.1.41
   a cis-delta19-C38:1-[acp] + a malonyl-[acp] ⇌ a cis-delta21-3-oxo-C40:1-[acp] + CO(2) + holo-[acyl-carrier protein]  (intracellular)

350. MNXR37883_i, EC 2.3.1.41
   CO(2) + a 3-oxo-dodecanoyl-[acp] + holo-[acyl-carrier protein] ⇌ a decanoyl-[acp] + a malonyl-[acp]  (intracellular)

351. MNXR63795_i, EC 2.3.1.41
   H(+) + a decanoyl-[acp] + malonyl-CoA ⇌ CoA + CO(2) + a 3-oxo-dodecanoyl-[acp]  (intracellular)
   Genes: MetaCyc_GHNV_318_MONOMER or MetaCyc_GHNV_827_MONOMER or MetaCyc_GHNV_830_MONOMER or MetaCyc_GHNV_1128_MONOMER

352. MNXR22552_i, EC 1.1.1.-
   NADH(2-) + CO(2) + D-ribulose 5-phosphate(2-) ⇌ 6-phosphonatooxy-D-gluconate + NAD(+)  (intracellular)

353. MNXR37190_i, EC 1.1.1.17
   H(+) + NADH(2-) + beta-D-fructofuranose 6-phosphate(2-) ⇌ NAD(+) + D-mannitol 1-phosphate  (intracellular)
   Genes: MetaCyc_GHNV_2115_MONOMER

354. MNXR64215_i, EC 1.1.1.-
   H2O + 2 NAD(+) + UDP-N-acetyl-alpha-D-mannosamine ⇌ 3 H(+) + 2 NADH(2-) + UDP-N-acetyl-beta-D-mannosaminouronate  (intracellular)

355. MNXR56888_i, EC 2.4.1.180
   H(+) + UDP + beta-D-ManNAcA-(1->4)-alpha-D-GlcNAc-1-diphospho-ditrans,octacis-undecaprenol ⇌ N-acetyl-D-glucosaminyldiphospho-ditrans,octacis-undecaprenol + UDP-N-acetyl-beta-D-mannosaminouronate  (intracellular)

356. UDP-N-acetyl-D-glucosamine:undecaprenyl-phosphate N-acetyl-D-glucosamine phosphotransferase, EC 2.7.8.33
   UDP-N-acetyl-alpha-D-glucosamine(2-) + ditrans,octacis-undecaprenyl phosphate ⇌ N-acetyl-D-glucosaminyldiphospho-ditrans,octacis-undecaprenol + UMP(2-)  (intracellular)
   Genes: MetaCyc_GHNV_1840_MONOMER
   KEGG R08856

357. MNXR14429_i, EC 3.1.3.2, 3.6.1.29, 3.6.1.5
   H(+) + 2 H(+) + UMP(2-) + 2 phosphate ⇌ UTP (3-) + 2 H2O  (intracellular)

358. MNXR24364_i
   H2O + an oxidized flavodoxin + dUTP(3-) ⇌ UTP (3-) + a reduced flavodoxin  (intracellular)

359. RXN-13837
   7-oxoheptanoyl-[acyl-carrier-protein]: + an oxidized flavodoxin + H2O ⇌ a pimelyl-[acp] + a reduced flavodoxin + H(+)  (intracellular)

360. RXN-13834
   acyl-[acyl-carrier protein] + 2 a reduced flavodoxin + 3 dioxygen ⇌ a pimelyl-[acp] + an n-alkanal + 2 an oxidized flavodoxin + 3 H2O + H(+)  (intracellular)

361. RXN-13991
   a 7,8-dihydroxy-long-chain acyl-[acp]: + dioxygen + a reduced flavodoxin ⇌ 7-oxoheptanoyl-[acyl-carrier-protein]: + an n-alkanal + 2 H2O + an oxidized flavodoxin  (intracellular)

362. RXN-13836
   a 7-hydroxy-long-chain acyl-[acp]: + a reduced flavodoxin + dioxygen ⇌ a 7,8-dihydroxy-long-chain acyl-[acp]: + an oxidized flavodoxin + H2O  (intracellular)

363. RXN-13835
   acyl-[acyl-carrier protein] + a reduced flavodoxin + dioxygen ⇌ a 7-hydroxy-long-chain acyl-[acp]: + an oxidized flavodoxin + H2O  (intracellular)

364. MNXR24363_i
   H2O + dCTP(3-) + an oxidized flavodoxin ⇌ a reduced flavodoxin + CTP(3-)  (intracellular)

365. MNXR24366_i
   H2O + dGTP(3-) + an oxidized flavodoxin ⇌ a reduced flavodoxin + GTP  (intracellular)

366. MNXR24365_i
   H2O + dATP + an oxidized flavodoxin ⇌ ATP + a reduced flavodoxin  (intracellular)

367. MNXR9881_i, EC 3.6.1.5
   2 H2O + CTP(3-) ⇌ H(+) + 2 H(+) + CMP + 2 phosphate  (intracellular)

368. MNXR63932_i, EC 2.7.7.41
   H(+) + a 1,2-diacylglycerol-3-phosphate + CTP(3-) ⇌ diphosphate(3-) + a CDP-2,3,4-saturated-diacylglycerol  (intracellular)
   Genes: MetaCyc_GHNV_548_MONOMER

369. MNXR20434_i, EC 2.7.7.42
   ATP + a glutamine synthase ⇌ diphosphate(3-) + adenylyl-glutamine synthase  (intracellular)
   Genes: MetaCyc_GHNV_1422_MONOMER

370. MNXR20784_i, EC 6.3.4.5
   H(+) + canavaninosuccinate + diphosphate(3-) + AMP ⇌ O-ureidohomoserine + ATP + L-aspartate(1-)  (intracellular)
   Genes: MetaCyc_GHNV_1417_MONOMER

371. MNXR23556_i, EC 2.1.3.-
   carbamoyl phosphate(2-) + L-canaline ⇌ O-ureidohomoserine + phosphate  (intracellular)
   Genes: MetaCyc_GHNV_397_MONOMER

372. MNXR62135_i, EC 2.9.1.2
   selenophosphate + O-phospho-L-seryl-tRNA(Sec) ⇌ diphosphate(3-) + H2O + L-selenocysteinyl-tRNA(Sec)  (intracellular)
   Genes: MetaCyc_GHNV_1033_MONOMER

373. MNXR63935_i, EC 2.5.1.75
   Dimethylallyl diphosphate + polynucleotide ⇌ diphosphate(3-) + a tRNA containing N6-dimethylallyladenosine  (intracellular)
   Genes: MetaCyc_GHNV_1247_MONOMER

374. MNXR20058_i, EC 6.3.4.9
   diphosphate(3-) + AMP + [methylmalonyl-CoA:pyruvate carboxytransferase] ⇌ a apo-[methylmalonyl-CoA:pyruvate carboxytransferase] + ATP + biotin  (intracellular)
   Genes: MetaCyc_GHNV_1229_MONOMER

375. MNXR55232_i
   2-Amino-4-hydroxy-6-hydroxymethyl-7,8-dihydropteridine diphosphate + 4-(β-D-ribofuranosyl)aminobenzene-5'-phosphate ⇌ 2 H(+) + diphosphate(3-) + 7,8-H2pterin-6-yl-methyl-4-(β-D-ribofuranosyl)aminobenzene 5'-phosphate  (intracellular)
   Genes: MetaCyc_GHNV_1221_MONOMER

376. MNXR24870_i, EC 2.7.7.59
   diphosphate(3-) + a uridylylated PII protein ⇌ a PII protein + UTP (3-)  (intracellular)
   Genes: MetaCyc_GHNV_1842_MONOMER

377. MNXR55353_i, EC 6.2.1.3
   diphosphate(3-) + (Z)-15-tetracosenoyl-CoA + AMP ⇌ CoA + ATP + nervonate  (intracellular)
   Genes: MetaCyc_GHNV_1965_MONOMER

378. RXN66-484
   pristanate + CoA + ATP ⇌ pristanoyl-CoA + diphosphate(3-) + AMP  (intracellular)
   Genes: MetaCyc_GHNV_1965_MONOMER

379. RXN66-480
   phytenate: C20H37O2 + ATP + CoA ⇌ phytenoyl-CoA: C41H68N7O17P3S + AMP + diphosphate(3-)  (intracellular)
   Genes: MetaCyc_GHNV_1965_MONOMER

380. MNXR2041_i, EC 6.2.1.2, 6.2.1.3
   diphosphate(3-) + AMP + octanoyl-CoA(4-) ⇌ CoA + ATP + octanoate  (intracellular)
   Genes: MetaCyc_GHNV_1965_MONOMER

381. MNXR62071_i, EC 2.7.7.19
   ATP + messenger RNA ⇌ diphosphate(3-) + messenger RNA  (intracellular)
   Genes: MetaCyc_GHNV_1512_MONOMER

382. MNXR64149_i, EC 6.2.1.-
   diphosphate(3-) + AMP + a straight chain 2,3,4-saturated fatty acyl CoA ⇌ CoA + ATP + a straight chain 2,3,4-saturated fatty acid  (intracellular)
   Genes: MetaCyc_GHNV_1965_MONOMER

383. diphosphate phosphohydrolase, EC 3.6.1.1
   H(+) + 2 phosphate ⇌ diphosphate(3-) + H2O  (intracellular)
   Genes: MetaCyc_GHNV_460_MONOMER
   KEGG R00004

384. Deoxynucleoside triphosphate:DNA deoxynucleotidyltransferase, EC 2.7.7.31, 2.7.7.49, 2.7.7.7
   2'-deoxyribonucleoside triphosphate + DNA ⇌ diphosphate(3-) + DNA  (intracellular)
   Genes: MetaCyc_GHNV_147_MONOMER or MetaCyc_GHNV_292_MONOMER or MetaCyc_GHNV_338_MONOMER or MetaCyc_GHNV_354_MONOMER or MetaCyc_GHNV_360_MONOMER or MetaCyc_GHNV_500_MONOMER or MetaCyc_GHNV_895_MONOMER or MetaCyc_GHNV_1222_MONOMER or MetaCyc_GHNV_1337_MONOMER or MetaCyc_GHNV_2082_MONOMER
   KEGG R00379

385. MNXR61646_i, EC 3.1.21.4, 3.1.21.5
   H2O + DNA ⇌ a double stranded DNA with 5'-terminal phosphate  (intracellular)
   Genes: MetaCyc_GHNV_1489_MONOMER

386. MNXR36856_i, EC 3.1.21.3
   ATP + DNA ⇌ ADP + a double stranded DNA with 5'-terminal phosphate + phosphate  (intracellular)
   Genes: MetaCyc_GHNV_625_MONOMER or MetaCyc_GHNV_626_MONOMER or MetaCyc_GHNV_1289_MONOMER

387. MNXR37948_i, EC 3.1.11.-
   DNA ⇌ a nucleoside monophosphate  (intracellular)
   Genes: MetaCyc_GHNV_1222_MONOMER

388. MNXR38001_i, EC 3.1.13.5
   a tRNA precursor with a 5' extension and a short 3' extension ⇌ a tRNA precursor with a 5' extension + a nucleoside monophosphate  (intracellular)
   Genes: MetaCyc_GHNV_1964_MONOMER

389. MNXR37999_i, EC 2.7.7.56
   ribonucleoside diphosphate + a tRNA precursor with a 5' extension ⇌ a tRNA precursor with a 5' extension and a short 3' extension + phosphate  (intracellular)
   Genes: MetaCyc_GHNV_913_MONOMER or MetaCyc_GHNV_2069_MONOMER

390. MNXR24313_i, EC 3.1.26.12
   a polycistronic tRNA precursor ⇌ a tRNA precursor with a 5' extension and a short 3' extension + a polycistronic tRNA precursor  (intracellular)
   Genes: MetaCyc_GHNV_29_MONOMER or MetaCyc_GHNV_35_MONOMER

391. MNXR37998_i, EC 3.1.13.1
   a tRNA precursor with a 5' extension and a long 3' trailer ⇌ a tRNA precursor with a 5' extension and a short 3' extension + a nucleoside monophosphate  (intracellular)
   Genes: MetaCyc_GHNV_29_MONOMER or MetaCyc_GHNV_35_MONOMER or MetaCyc_GHNV_1349_MONOMER

392. MNXR61637_i, EC 3.1.11.6
   H2O + single-stranded DNA ⇌ a single-stranded oligodeoxyribonucleotide + a nucleoside monophosphate  (intracellular)
   Genes: MetaCyc_GHNV_1577_MONOMER or MetaCyc_GHNV_1744_MONOMER or MetaCyc_GHNV_1745_MONOMER

393. RXN0-7023
   RNase R degradation substrate RNA: + H2O ⇌ a nucleoside monophosphate + a diribonucleotide:  (intracellular)
   Genes: MetaCyc_GHNV_691_MONOMER

394. MNXR61639_i, EC 3.1.13.3
   H2O + oligonucleotide ⇌ a nucleoside monophosphate  (intracellular)
   Genes: MetaCyc_GHNV_1258_MONOMER

395. MNXR61670_i, EC 3.1.4.1
   H2O + oligonucleotide ⇌ a nucleoside monophosphate + oligonucleotide  (intracellular)
   Genes: MetaCyc_GHNV_1610_MONOMER

396. MNXR61634_i, EC 3.1.11.1
   H2O + DNA ⇌ DNA + a nucleoside monophosphate  (intracellular)
   Genes: MetaCyc_GHNV_1610_MONOMER

397. 5'-ribonucleotide phosphohydrolase, EC 3.1.3.31, 3.1.3.5
   H2O + a nucleoside monophosphate ⇌ ribonucleoside + phosphate  (intracellular)
   Genes: MetaCyc_GHNV_94_MONOMER or MetaCyc_GHNV_1379_MONOMER
   KEGG R07297

398. MNXR36848_i, EC 3.1.13.1
   a nucleoside monophosphate ⇌ RNase II degradation substrate mRNA  (intracellular)
   Genes: MetaCyc_GHNV_29_MONOMER or MetaCyc_GHNV_35_MONOMER or MetaCyc_GHNV_1349_MONOMER

399. MNXR38004_i, EC 3.1.13.1
   a nucleoside monophosphate ⇌ mutated tRNA  (intracellular)
   Genes: MetaCyc_GHNV_1349_MONOMER

400. MNXR37944_i, EC 3.1.13.1
   a tRNA precursor with a 5' extension and a long 3' trailer ⇌ a tRNA precursor with a 5' extension + a nucleoside monophosphate  (intracellular)
   Genes: MetaCyc_GHNV_1349_MONOMER

401. MNXR61647_i, EC 3.1.21.7
   H2O + DNA ⇌ a 5'-phospho terminated DNA + a 3'-hydroxy terminated DNA  (intracellular)
   Genes: MetaCyc_GHNV_298_MONOMER or MetaCyc_GHNV_337_MONOMER

402. MNXR24306_i, EC 3.1.26.12
   a polycistronic tRNA precursor ⇌ a polycistronic tRNA precursor + a tRNA precursor with a 5' extension and a long 3' trailer  (intracellular)
   Genes: MetaCyc_GHNV_29_MONOMER or MetaCyc_GHNV_35_MONOMER

403. MNXR37391_i, EC 2.7.8.13
   ditrans,octacis-undecaprenyl phosphate + UDP-N-acetylmuramoyl-L-alanyl-γ-D-glutamyl-L-lysyl-D-alanine ⇌ N-acetylmuramoyl-L-alanyl-γ-D-glutamyl-L-lysyl- D-alanyl-diphosphoundecaprenol + UMP(2-)  (intracellular)
   Genes: MetaCyc_GHNV_1073_MONOMER

404. MNXR62354_i, EC 2.4.1.227
   H(+) + N-acetylmuramoyl-L-alanyl-D-glutamyl-L-lysyl-D-alanine-diphosphoundecaprenyl-N-acetylglucosamine + UDP ⇌ N-acetylmuramoyl-L-alanyl-γ-D-glutamyl-L-lysyl- D-alanyl-diphosphoundecaprenol + UDP-N-acetyl-alpha-D-glucosamine(2-)  (intracellular)
   Genes: MetaCyc_GHNV_1076_MONOMER

405. MNXR62270_i, EC 2.4.1.227
   H(+) + N-acetylglucosamine--N-acetylmuramyl-(pentapeptide) pyrophosphoryl-decaprenol + UDP ⇌ N-acetylmuramoyl-pentapeptide-diphospho-decaprenol + UDP-N-acetyl-alpha-D-glucosamine(2-)  (intracellular)
   Genes: MetaCyc_GHNV_1076_MONOMER

406. MNXR62269_i, EC 2.7.8.-
   UDP-N-acetylmuramoyl-L-alanyl-D-glutamyl-6-carboxy-L-lysyl-D-alanyl-D-alanine + trans,octacis-decaprenyl phosphate ⇌ N-acetylmuramoyl-pentapeptide-diphospho-decaprenol + UMP(2-)  (intracellular)
   Genes: MetaCyc_GHNV_1073_MONOMER

407. MNXR36198_i, EC 2.7.8.13
   UDP-N-acetylmuramoyl-L-alanyl-gamma-D-glutamyl-L-lysyl-D-alanyl-D-alanine(3-) + ditrans,octacis-undecaprenyl phosphate ⇌ undecaprenyldiphosphonato-N-acetylmuramoyl-L-alanyl-D-gamma-glutamyl-L-lysyl-D-alanyl-D-alanine + UMP(2-)  (intracellular)
   Genes: MetaCyc_GHNV_1073_MONOMER

408. RXN-14025
   UMP(2-) + H2O ⇌ uridine + phosphate  (intracellular)
   Genes: MetaCyc_GHNV_94_MONOMER or MetaCyc_GHNV_1379_MONOMER

409. MNXR22348_i
   NADH(2-) + H2O ⇌ (6S)-6beta-hydroxy-1,4,5,6-tetrahydronicotinamide adenine dinucleotide  (intracellular)

410. MNXR37199_i, EC 1.1.1.18
   H(+) + NADH(2-) + 2D-2,3,5/4,6-pentahydroxycyclohexanone ⇌ myo-inositol + NAD(+)  (intracellular)
   Genes: MetaCyc_GHNV_2113_MONOMER

411. MNXR63492_i, EC 2.4.1.-
   myo-inositol + D-galactosylononitol ⇌ 1D-4-O-methyl-myo-inositol + galactinol  (intracellular)
   Genes: MetaCyc_GHNV_1987_MONOMER

412. MNXR26379_i, EC 1.17.1.4
   2 H(+) + NADH(2-) + urate ⇌ 9H-xanthine + H2O + NAD(+)  (intracellular)

413. MNXR22345_i, EC 1.1.1.35
   H(+) + NADH(2-) + 3-[(3aS,4S,5R,7aS)-5-hydroxy-7a-methyl-1-oxo-octahydro-1H-inden-4-yl]-3-oxopropanoyl-CoA ⇌ NAD(+) + 3-[(3aS,4S,5R,7aS)-5-hydroxy-7a-methyl-1-oxo-octahydro-1H-inden-4-yl]-3-hydroxypropanoyl-CoA  (intracellular)

414. MNXR22344_i, EC 4.2.1.-
   H2O + (2E)-3-[(3aS,4S,5R,7aS)-5-hydroxy-7a-methyl-1-oxo-octahydro-1H-inden-4-yl]prop-2-enoyl-CoA ⇌ 3-[(3aS,4S,5R,7aS)-5-hydroxy-7a-methyl-1-oxo-octahydro-1H-inden-4-yl]-3-hydroxypropanoyl-CoA  (intracellular)

415. MNXR22914_i, EC 1.1.1.1
   H(+) + NADH(2-) + 3-methylthiopropanal ⇌ 3-methylthiopropanol + NAD(+)  (intracellular)
   Genes: MetaCyc_GHNV_1095_MONOMER or MetaCyc_GHNV_2098_MONOMER

416. MNXR62675_i, EC 1.2.1.-
   H(+) + NADH(2-) + propanoyl-CoA ⇌ CoA + NAD(+) + propanal  (intracellular)
   Genes: MetaCyc_GHNV_2098_MONOMER

417. Secondary_alcohol:NAD+ oxidoreductase, EC 1.1.1.1, 1.1.1.-
   H(+) + NADH(2-) + ketone ⇌ a secondary alcohol + NAD(+)  (intracellular)
   Genes: MetaCyc_GHNV_1095_MONOMER or MetaCyc_GHNV_2098_MONOMER
   KEGG R00624

418. MNXR21100_i, EC 1.1.1.1
   H(+) + NADH(2-) + 3-methoxy-4-hydroxyphenylglycolaldehyde ⇌ 3-methoxy-4-hydroxyphenylglycol + NAD(+)  (intracellular)
   Genes: MetaCyc_GHNV_1095_MONOMER or MetaCyc_GHNV_2098_MONOMER

419. RXN66-478
   phytol + NAD(+) ⇌ phytenal: C20H38O + NADH(2-) + H(+)  (intracellular)
   Genes: MetaCyc_GHNV_1095_MONOMER or MetaCyc_GHNV_2098_MONOMER

420. 3-Methylbutanol:NAD(P) oxidoreductase, EC 1.1.1.1, 1.1.1.265
   H(+) + NADH(2-) + 3-methylbutanal ⇌ isoamylol + NAD(+)  (intracellular)
   Genes: MetaCyc_GHNV_1095_MONOMER or MetaCyc_GHNV_2098_MONOMER
   KEGG R05685

421. MNXR22689_i, EC 1.1.1.1
   H(+) + NADH(2-) + 3-indoleglycolaldehyde ⇌ NAD(+) + indole-3-glycol  (intracellular)
   Genes: MetaCyc_GHNV_1095_MONOMER or MetaCyc_GHNV_2098_MONOMER

422. MNXR61443_i, EC 1.1.1.178
   H(+) + NADH(2-) + 2-methylacetoacetyl-CoA(4-) ⇌ 2-methyl-3-hydroxybutyryl-CoA + NAD(+)  (intracellular)
   Genes: MetaCyc_GHNV_316_MONOMER

423. MNXR64201_i, EC 4.2.1.17
   H2O + 2-methylbut-2-enoyl-CoA ⇌ 2-methyl-3-hydroxybutyryl-CoA  (intracellular)
   Genes: MetaCyc_GHNV_268_MONOMER

424. MNXR22908_i, EC 1.1.1.1
   H(+) + NADH(2-) + 2-methylbutanal ⇌ 2-methylbutan-1-ol + NAD(+)  (intracellular)
   Genes: MetaCyc_GHNV_1095_MONOMER or MetaCyc_GHNV_2098_MONOMER

425. RXN0-7024
   (-)-ureidoglycolate + NAD(+) ⇌ oxalurate + NADH(2-) + H(+)  (intracellular)

426. MNXR22349_i
   NADH(2-) + H2O ⇌ (6R)-6beta-hydroxy-1,4,5,6-tetrahydronicotinamide adenine dinucleotide  (intracellular)

427. MNXR9877_i, EC 3.6.1.18, 3.6.1.22, 3.6.1.9
   2 H(+) + AMP + NMNH ⇌ NADH(2-) + H2O  (intracellular)
   Genes: MetaCyc_GHNV_982_MONOMER

428. MNXR21032_i, EC 1.1.1.1
   H(+) + NADH(2-) + (5-hydroxyindol-3-yl)acetaldehyde ⇌ NAD(+) + 5-hydroxytryptophol  (intracellular)
   Genes: MetaCyc_GHNV_1095_MONOMER or MetaCyc_GHNV_2098_MONOMER

429. MNXR23934_i, EC 1.3.1.9
   H(+) + NADH(2-) + a trans-octadec-2-enoyl-[acp] ⇌ a stearoyl-[acp] + NAD(+)  (intracellular)

430. MNXR63775_i, EC 3.1.2.14
   H2O + a stearoyl-[acp] ⇌ H(+) + stearate + holo-[acyl-carrier protein]  (intracellular)

431. MNXR37884_i, EC 2.3.1.41
   CO(2) + a 3-oxo-myristoyl-[acp] + holo-[acyl-carrier protein] ⇌ a dodecanoyl-[acp] + a malonyl-[acp]  (intracellular)

432. MNXR24531_i, EC 2.3.1.41
   CoA + CO(2) + a 3-oxo-behenoyl-[acp] ⇌ icosanoyl-CoA(4-) + a malonyl-[acp]  (intracellular)
   Genes: MetaCyc_GHNV_318_MONOMER or MetaCyc_GHNV_827_MONOMER or MetaCyc_GHNV_830_MONOMER or MetaCyc_GHNV_1128_MONOMER

433. MNXR47463_i, EC 2.3.1.41
   CO(2) + an acetoacetyl-[acp] + holo-[acyl-carrier protein] ⇌ acetyl-[acyl-carrier protein] + a malonyl-[acp]  (intracellular)
   Genes: MetaCyc_GHNV_827_MONOMER or MetaCyc_GHNV_830_MONOMER

434. MNXR19386_i, EC 2.3.1.180
   CoA + CO(2) + an acetoacetyl-[acp] ⇌ acetyl-CoA(4-) + a malonyl-[acp]  (intracellular)
   Genes: MetaCyc_GHNV_830_MONOMER

435. MNXR37790_i
   a 3-oxo-petroslinoyl-[acp] + CO(2) + holo-[acyl-carrier protein] ⇌ a Δ4-hexadecenoyl-[acp] + a malonyl-[acp]  (intracellular)

436. MNXR37931_i
   a cis-Δ3-decenoyl-[acp] + a malonyl-[acp] ⇌ a 3-oxo-cis-Δ5-dodecenoyl-[acp] + CO(2) + holo-[acyl-carrier protein]  (intracellular)
   Genes: MetaCyc_GHNV_318_MONOMER or MetaCyc_GHNV_1128_MONOMER

437. MNXR37553_i, EC 2.3.1.-
   2 CO(2) + an acetoacetyl-[acp] + holo-[acyl-carrier protein] ⇌ 2 a malonyl-[acp]  (intracellular)
   Genes: MetaCyc_GHNV_830_MONOMER

438. R03758, EC 1.1.1.103
   2 H(+) + L-2-amino-3-oxobutanoate ⇌ ammonioacetone + CO(2)  (intracellular)
   KEGG R03758

439. MNXR63796_i, EC 2.3.1.41
   H(+) + a dodecanoyl-[acp] + malonyl-CoA ⇌ CoA + CO(2) + a 3-oxo-myristoyl-[acp]  (intracellular)
   Genes: MetaCyc_GHNV_318_MONOMER or MetaCyc_GHNV_827_MONOMER or MetaCyc_GHNV_830_MONOMER or MetaCyc_GHNV_1128_MONOMER

440. Acyl-CoA:beta-D-galactoside 6-acetyltransferase, EC 2.3.1.18
   CoA + 6-O-acetyl-beta-D-galactoside ⇌ acetyl-CoA(4-) + a beta-D-galactoside  (intracellular)
   Genes: MetaCyc_GHNV_491_MONOMER
   KEGG R02616

441. MNXR22917_i, EC 1.8.1.4
   H(+) + NADH(2-) + a [2-oxoglutarate dehydrogenase E2 protein] N6-lipoyl-L-lysine ⇌ a [2-oxoglutarate dehydrogenase E2 protein] N6-dihydrolipoyl-L-lysine + NAD(+)  (intracellular)
   Genes: MetaCyc_GHNV_2044_MONOMER

442. MNXR37188_i, EC 1.1.1.57
   H(+) + NADH(2-) + keto-D-fructuronate ⇌ D-mannonate + NAD(+)  (intracellular)
   Genes: MetaCyc_GHNV_1800_MONOMER or MetaCyc_GHNV_1806_MONOMER

443. MNXR62024_i, EC 1.3.8.-
   H(+) + isobutyryl-CoA + FAD ⇌ H(+) + FADH2 + methylacrylyl-CoA  (intracellular)

444. MNXR62029_i, EC 4.2.1.17
   H2O + methylacrylyl-CoA ⇌ 3-hydroxy-2-methylpropanoyl-CoA(4-)  (intracellular)